Biosynthesis of nucleotide sugars - Cutaneotrichosporon cavernicola
KEGG pathway ccac01250
Organism: Cutaneotrichosporon cavernicola (Eukaryotes > Fungi > Basidiomycetes > Tremellomycetes)
Projected from a reference pathway through KEGG orthologs, so not all of it need apply to this organism.
Class: Pathway map

## UDP-GlcNAc biosynthesis, eukaryotes, Fru-6P => UDP-GlcNAc (module M00892, complete in this genome)
(1) D-Fructose 6-phosphate => D-Glucosamine 6-phosphate. L-Glutamine + D-Fructose 6-phosphate <=> L-Glutamate + D-Glucosamine 6-phosphate (R00768, EC 2.6.1.16). Catalysed by glutamine---fructose-6-phosphate transaminase (isomerizing): GFA1 (CcaHIS019_0111970).
(2) D-Glucosamine 6-phosphate => N-Acetyl-D-glucosamine 6-phosphate. Acetyl-CoA + D-Glucosamine 6-phosphate <=> CoA + N-Acetyl-D-glucosamine 6-phosphate (R02058, EC 2.3.1.4). Catalysed by glucosamine-phosphate N-acetyltransferase: GNA1 (CcaHIS019_0405440).
(3) N-Acetyl-D-glucosamine 6-phosphate <=> N-Acetyl-alpha-D-glucosamine 1-phosphate (R08193, EC 5.4.2.3). Catalysed by phosphoacetylglucosamine mutase: CcaverHIS019_0109950 (CcaHIS019_0109950).
(4) N-Acetyl-alpha-D-glucosamine 1-phosphate => UDP-N-acetyl-alpha-D-glucosamine. UTP + N-Acetyl-alpha-D-glucosamine 1-phosphate <=> Diphosphate + UDP-N-acetyl-alpha-D-glucosamine (R00416, EC 2.7.7.23). Catalysed by UDP-N-acetylglucosamine/UDP-N-acetylgalactosamine diphosphorylase: UAP1 (CcaHIS019_0506790).

## UDP-Glc biosynthesis, Glc => UDP-Glc (module M00549, complete in this genome)
(1) alpha-D-Glucose => alpha-D-Glucose 6-phosphate. ATP + alpha-D-Glucose <=> ADP + alpha-D-Glucose 6-phosphate (R01786, EC 2.7.1.1). Catalysed by hexokinase: hxk1 (CcaHIS019_0302050), CcaverHIS019_0402390 (CcaHIS019_0402390).
(2) alpha-D-Glucose 6-phosphate => D-Glucose 1-phosphate. D-Glucose 1-phosphate <=> alpha-D-Glucose 6-phosphate (R00959, EC 5.4.2.2). Catalysed by phosphoglucomutase: PGM2 (CcaHIS019_0101540).
(3) D-Glucose 1-phosphate => UDP-glucose. UTP + D-Glucose 1-phosphate <=> Diphosphate + UDP-glucose (R00289, EC 2.7.7.9). Catalysed by UTP--glucose-1-phosphate uridylyltransferase: UGP1 (CcaHIS019_0503760).

## GDP-Man biosynthesis, Man => GDP-Man (module M01015, complete in this genome)
(1) D-Mannose => D-Mannose 6-phosphate. ATP + D-Mannose <=> ADP + D-Mannose 6-phosphate (R01326, EC 2.7.1.1). Catalysed by hexokinase: hxk1, CcaverHIS019_0402390.
(2) D-Mannose 6-phosphate <=> D-Mannose 1-phosphate (R01818, EC 5.4.2.8). Catalysed by phosphomannomutase: PMM1 (CcaHIS019_0103030).
(3) D-Mannose 1-phosphate => GDP-mannose. GTP + D-Mannose 1-phosphate <=> Diphosphate + GDP-mannose (R00885, EC 2.7.7.13). Catalysed by mannose-1-phosphate guanylyltransferase: CcaverHIS019_0310800 (CcaHIS019_0310800), MPG1 (CcaHIS019_0409090).

## UDP-Xyl/L-Ara biosynthesis, UDP-Glc => UDP-Xyl => UDP-L-Ala (module M00997, partly present)
(1) UDP-glucose => UDP-glucuronate. UDP-glucose + H2O + 2 NAD+ <=> UDP-glucuronate + 2 NADH + 2 H+ (R00286, EC 1.1.1.22). Catalysed by UDPglucose 6-dehydrogenase: CcaverHIS019_0201500 (CcaHIS019_0201500).
(2) UDP-glucuronate => UDP-D-xylose. UDP-glucuronate <=> UDP-D-xylose + CO2 (R01384, EC 4.1.1.35). Catalysed by UDP-glucuronate decarboxylase: CcaverHIS019_0310820 (CcaHIS019_0310820).
(3) UDP-D-xylose <=> UDP-L-arabinose. Reaction R01473. No gene is listed for this step.

## Further reactions
  D-Fructose 6-phosphate <=> D-Mannose 6-phosphate. D-Mannose 6-phosphate <=> D-Fructose 6-phosphate (R00772, EC 5.3.1.8). Catalysed by mannose-6-phosphate isomerase: PMI1 (CcaHIS019_0102250).
  N-Acetyl-alpha-D-galactosamine 1-phosphate => UDP-N-acetyl-D-galactosamine. UTP + N-Acetyl-alpha-D-galactosamine 1-phosphate <=> Diphosphate + UDP-N-acetyl-D-galactosamine (R10183, EC 2.7.7.83). Catalysed by UDP-N-acetylglucosamine/UDP-N-acetylgalactosamine diphosphorylase: UAP1.
  myo-Inositol => D-Glucuronate. myo-Inositol + Oxygen <=> D-Glucuronate + H2O (R01184, EC 1.13.99.1). Catalysed by inositol oxygenase: CcaverHIS019_0300870 (CcaHIS019_0300870), CcaverHIS019_0309220 (CcaHIS019_0309220).
  alpha-D-Galactose 1-phosphate => UDP-alpha-D-galactose. UDP-glucose + alpha-D-Galactose 1-phosphate <=> D-Glucose 1-phosphate + UDP-alpha-D-galactose (R00955, EC 2.7.7.12). Catalysed by UDPglucose--hexose-1-phosphate uridylyltransferase: GAL7 (CcaHIS019_0104930).
  UDP-glucose <=> UDP-alpha-D-galactose (R00291, EC 5.1.3.2). Catalysed by UDP-glucose 4-epimerase: GAL10 (CcaHIS019_0510200), CcaverHIS019_0608820 (CcaHIS019_0608820).
  alpha-D-Glucose 6-phosphate <=> D-Fructose 6-phosphate (R13199, EC 5.3.1.9). Catalysed by glucose-6-phosphate isomerase: PGI1 (CcaHIS019_0209490).
  D-Fructose => D-Fructose 6-phosphate. ATP + D-Fructose <=> ADP + D-Fructose 6-phosphate (R00760, EC 2.7.1.1). Catalysed by hexokinase: hxk1, CcaverHIS019_0402390.
  D-Glucosamine => D-Glucosamine 6-phosphate. ATP + D-Glucosamine <=> ADP + D-Glucosamine 6-phosphate (R01961, EC 2.7.1.1). Catalysed by hexokinase: hxk1, CcaverHIS019_0402390.

## Modules complete in this genome
  UDP-Glc biosynthesis, Glc => UDP-Glc (M00549)
  UDP-GlcNAc biosynthesis, eukaryotes, Fru-6P => UDP-GlcNAc (M00892)
  GDP-Man biosynthesis, Man => GDP-Man (M01015)
  GDP-Man biosynthesis, Fru-6P => GDP-Man (M01000)
